Methionine Metabolism in Bacteroides intestinalis
Subsystem of Bacteroides intestinalis 341, DSM 17393 (cgj-tang/MAMBO_MCMC_run), a genome-scale metabolic model of Bacteroides intestinalis. It holds 7 reactions and 8 genes.
The model file names no subsystems; reactions are grouped by the subsystem or pathway that their identifiers have in BiGG, VMH, KEGG or MetaCyc, so a group may be only a fragment of its pathway.

reaction | equation | compartment | EC | gene rule | PMID
O-acetylhomoserine (thiol)-lyase | O-Acetyl-L-homoserine + Hydrogen sulfide -> acetate + H+ + L-homocysteine | cytosol | 2.5.1.49 | 471870.8.peg.2829 or 471870.8.peg.4632 | -
cystathionine beta-synthase | L-homocysteine + L-serine -> L-cystathionine + H2O | cytosol | 4.2.1.22 | - | -
cystathionine g-lyase | L-cystathionine + H2O -> 2-Oxobutanoate + L-cysteine + Ammonium | cytosol | 4.4.1.1 | - | -
cystathionine b-lyase | L-cystathionine + H2O -> L-homocysteine + Ammonium + pyruvate | cytosol | 4.4.1.8 | 471870.8.peg.3325 or 471870.8.peg.4180 | -
homoserine O-succinyltransferase | L-homoserine + Succinyl-CoA -> CoA + O-Succinyl-L-homoserine | cytosol | 2.3.1.46 | 0000000.0.peg.4556 | -
O-succinylhomoserine lyase (H2S), irreversible | Hydrogen sulfide + O-Succinyl-L-homoserine -> H+ + L-homocysteine + Succinate | cytosol | 4.2.99.9 | 0000000.0.peg.2829 or 0000000.0.peg.4632 | -
methionine adenosyltransferase | ATP + H2O + L-methionine -> S-Adenosyl-L-methionine + phosphate + Diphosphate | cytosol | 1.1.1.40 | 0000000.0.peg.962 | -

Genes: 471870.8.peg.2829, 471870.8.peg.4632, 471870.8.peg.3325, 471870.8.peg.4180, 0000000.0.peg.4556, 0000000.0.peg.962, 0000000.0.peg.2829, 0000000.0.peg.4632